A KEGG organism pathway
Organism: Paenibacillus polymyxa SC2 (Prokaryotes > Bacteria > Bacilli > Paenibacillus) (part 3 of 8)
Genes are placed on KEGG's reference pathway by orthology. The organism may not use every step.

[Reaction sequence 19]
Step 6: UDP-N-acetyl-3-(1-carboxyvinyl)-D-glucosamine <=> UDP-N-acetylmuramate. UDP-N-acetylmuramate + NAD+ <=> UDP-N-acetyl-3-(1-carboxyvinyl)-D-glucosamine + NADH + H+ (R03191, EC 1.3.1.98). Catalysed by UDP-N-acetylmuramate dehydrogenase: murB (PPSC2_16600). Alternatively: UDP-N-acetylmuramate + NADP+ <=> UDP-N-acetyl-3-(1-carboxyvinyl)-D-glucosamine + NADPH + H+ (R03192, EC 1.3.1.98). Catalysed by UDP-N-acetylmuramate dehydrogenase: murB.

[Reaction sequence 20]
Step 1: UDP <=> dUDP. Reaction R02018 (nrdA, nrdE, PPSC2_27650, nrdB, nrdF, PPSC2_27655), as in step 7 of reaction sequence 16.
Step 2: dUDP <=> dUTP. Reaction R02331 (ndk), as in step 8 of reaction sequence 16.
Step 3: dUTP <=> dUMP. dUTP + H2O <=> dUMP + Diphosphate (R02100, EC 3.6.1.23). Catalysed by dUTP diphosphatase: dut (PPSC2_10145).
Step 4: dUMP <=> dTMP. dUMP + 5,10-Methylenetetrahydrofolate <=> Dihydrofolate + dTMP (R02101, EC 2.1.1.45). Catalysed by thymidylate synthase: thyA (PPSC2_13525).
Step 5: dTMP <=> dTDP. ATP + dTMP <=> ADP + dTDP (R02094, EC 2.7.4.9). Catalysed by dTMP kinase: tmk (PPSC2_00085), PPSC2_26425.
Step 6: dTDP <=> dTTP. ATP + dTDP <=> ADP + dTTP (R02093, EC 2.7.4.6). Catalysed by nucleoside-diphosphate kinase: ndk.

[Reaction sequence 21]
Step 1: L-Glutamate <=> N-Acetyl-L-glutamate. Acetyl-CoA + L-Glutamate <=> CoA + N-Acetyl-L-glutamate (R00259, EC 2.3.1.1). Catalysed by amino-acid N-acetyltransferase: argH1 (PPSC2_17030); glutamate N-acetyltransferase / amino-acid N-acetyltransferase: argJ (PPSC2_22925); N-acetylglutamate synthase: PPSC2_19780.
Step 2: N-Acetyl-L-glutamate <=> N-Acetyl-L-glutamate 5-phosphate. ATP + N-Acetyl-L-glutamate <=> ADP + N-Acetyl-L-glutamate 5-phosphate (R02649, EC 2.7.2.8). Catalysed by acetylglutamate kinase: argB (PPSC2_22920).
Step 3: N-Acetyl-L-glutamate 5-phosphate <=> N-Acetyl-L-glutamate 5-semialdehyde. N-Acetyl-L-glutamate 5-semialdehyde + Orthophosphate + NADP+ <=> N-Acetyl-L-glutamate 5-phosphate + NADPH + H+ (R03443, EC 1.2.1.38). Catalysed by N-acetyl-gamma-glutamyl-phosphate reductase: argC (PPSC2_22930).
Step 4: N-Acetyl-L-glutamate 5-semialdehyde <=> N-Acetylornithine. N-Acetylornithine + 2-Oxoglutarate <=> N-Acetyl-L-glutamate 5-semialdehyde + L-Glutamate (R02283, EC 2.6.1.11). Catalysed by acetylornithine/N-succinyldiaminopimelate aminotransferase: argD (PPSC2_22915).
Step 5: N-Acetylornithine <=> L-Ornithine. N-Acetylornithine + L-Glutamate <=> L-Ornithine + N-Acetyl-L-glutamate (R02282, EC 2.3.1.35). Catalysed by glutamate N-acetyltransferase / amino-acid N-acetyltransferase: argJ.

[Reaction sequence 22]
Step 1: IMP <=> Xanthosine 5'-phosphate. IMP + NAD+ + H2O <=> Xanthosine 5'-phosphate + NADH + H+ (R01130, EC 1.1.1.205). Catalysed by IMP dehydrogenase: guaB (PPSC2_00440).
Step 2: Xanthosine 5'-phosphate <=> GMP. ATP + Xanthosine 5'-phosphate + Ammonia <=> AMP + Diphosphate + GMP (R01230, EC 6.3.5.2). Catalysed by GMP synthase (glutamine-hydrolysing): guaA3 (PPSC2_04135). Alternatively: ATP + Xanthosine 5'-phosphate + L-Glutamine + H2O <=> AMP + Diphosphate + GMP + L-Glutamate (R01231, EC 6.3.5.2). Catalysed by GMP synthase (glutamine-hydrolysing): guaA3.
Step 3: GMP <=> GDP. ATP + GMP <=> ADP + GDP (R00332, EC 2.7.4.8). Catalysed by guanylate kinase: gmk (PPSC2_15460).
Step 4: GDP <=> GTP. ATP + GDP <=> ADP + GTP (R00330, EC 2.7.4.6). Catalysed by nucleoside-diphosphate kinase: ndk.

[Reaction sequence 23]
Step 1: UMP <=> UDP. ATP + UMP <=> ADP + UDP (R00158, EC 2.7.4.22). Catalysed by uridylate kinase: smbA (PPSC2_10040).
Step 2: UDP <=> UTP. ATP + UDP <=> ADP + UTP (R00156, EC 2.7.4.6). Catalysed by nucleoside-diphosphate kinase: ndk.
Step 3: UTP <=> CTP. ATP + UTP + Ammonia <=> ADP + Orthophosphate + CTP (R00571, EC 6.3.4.2). Catalysed by CTP synthase: pyrG (PPSC2_00685). Alternatively: ATP + UTP + L-Glutamine + H2O <=> ADP + Orthophosphate + CTP + L-Glutamate (R00573, EC 6.3.4.2). Catalysed by CTP synthase: pyrG.
Step 4: CTP <=> CDP. ATP + CDP <=> ADP + CTP (R00570, EC 2.7.4.6). Catalysed by nucleoside-diphosphate kinase: ndk.

[Reaction sequence 24]
Step 1: D-Glucuronate <=> D-Fructuronate (R01482, EC 5.3.1.12). Catalysed by glucuronate isomerase: uxaC (PPSC2_10725).
Step 2: D-Fructuronate <=> D-Mannonate. D-Mannonate + NAD+ <=> D-Fructuronate + NADH + H+ (R02454, EC 1.1.1.57). Catalysed by fructuronate reductase: uxuB (PPSC2_12165).
Step 3: D-Mannonate <=> 2-Dehydro-3-deoxy-D-gluconate. D-Mannonate <=> 2-Dehydro-3-deoxy-D-gluconate + H2O (R05606, EC 4.2.1.8). Catalysed by mannonate dehydratase: uxuA (PPSC2_12170).
Step 4: 2-Dehydro-3-deoxy-D-gluconate <=> 2-Dehydro-3-deoxy-6-phospho-D-gluconate. ATP + 2-Dehydro-3-deoxy-D-gluconate <=> ADP + 2-Dehydro-3-deoxy-6-phospho-D-gluconate (R01541, EC 2.7.1.45). Catalysed by 2-dehydro-3-deoxygluconokinase: kdgK (PPSC2_24110).
Step 5: 2-Dehydro-3-deoxy-6-phospho-D-gluconate <=> Pyruvate + D-Glyceraldehyde 3-phosphate. 2-Dehydro-3-deoxy-6-phospho-D-gluconate <=> D-Glyceraldehyde 3-phosphate + Pyruvate (R05605, EC 4.1.2.14). Catalysed by 2-dehydro-3-deoxyphosphogluconate aldolase / (4S)-4-hydroxy-2-oxoglutarate aldolase: kdgA (PPSC2_24100).

[Reaction sequence 25]
Step 1: L-Aspartate <=> Iminoaspartate. L-Aspartate + Oxygen <=> Iminoaspartate + Hydrogen peroxide (R00481, EC 1.4.3.16). Catalysed by L-aspartate oxidase: nadB1 (PPSC2_00295), nadB3 (PPSC2_13755).
Step 2: Iminoaspartate <=> Quinolinate. Quinolinate + 2 H2O + Orthophosphate <=> Iminoaspartate + Glycerone phosphate (R04292, EC 2.5.1.72). Catalysed by quinolinate synthase: nadA (PPSC2_11430).
Step 3: Quinolinate <=> Nicotinate D-ribonucleotide. Nicotinate D-ribonucleotide + Diphosphate + CO2 <=> Quinolinate + 5-Phospho-alpha-D-ribose 1-diphosphate (R03348, EC 2.4.2.19). Catalysed by nicotinate-nucleotide pyrophosphorylase (carboxylating): nadC (PPSC2_00300).
Step 4: Nicotinate D-ribonucleotide <=> Deamino-NAD+. ATP + Nicotinate D-ribonucleotide <=> Diphosphate + Deamino-NAD+ (R03005, EC 2.7.7.18). Catalysed by nicotinate-nucleotide adenylyltransferase: nadD (PPSC2_17130), PPSC2_27010.
Step 5: Deamino-NAD+ <=> NAD+. ATP + Deamino-NAD+ + Ammonia <=> AMP + Diphosphate + NAD+ (R00189, EC 6.3.1.5). Catalysed by NAD+ synthase: nadE (PPSC2_03855).

[Reaction sequence 26]
Step 1: L-Valine <=> 3-Methyl-2-oxobutanoic acid. Reaction R01214 (ilvE), as in step 5 of reaction sequence 6.
Step 2: 3-Methyl-2-oxobutanoic acid <=> 2-Dehydropantoate. 5,10-Methylenetetrahydrofolate + 3-Methyl-2-oxobutanoic acid + H2O <=> Tetrahydrofolate + 2-Dehydropantoate (R01226, EC 2.1.2.11). Catalysed by 3-methyl-2-oxobutanoate hydroxymethyltransferase: panB (PPSC2_14440).
Step 3: 2-Dehydropantoate <=> (R)-Pantoate. (R)-Pantoate + NADP+ <=> 2-Dehydropantoate + NADPH + H+ (R02472, EC 1.1.1.169). Catalysed by 2-dehydropantoate 2-reductase: ykpB (PPSC2_03550), apbA (PPSC2_12615), panE (PPSC2_16695).
Step 4: New starting compound: L-Aspartate <=> beta-Alanine. L-Aspartate <=> beta-Alanine + CO2 (R00489, EC 4.1.1.11). Catalysed by aspartate 1-decarboxylase: panD (PPSC2_14430).
Step 5: (R)-Pantoate + beta-Alanine <=> Pantothenate. ATP + (R)-Pantoate + beta-Alanine <=> AMP + Diphosphate + Pantothenate (R02473, EC 6.3.2.1). Catalysed by pantoate--beta-alanine ligase: panC (PPSC2_14435).

[Reaction sequence 27]
Step 1: Pantothenate <=> D-4'-Phosphopantothenate. ATP + Pantothenate <=> ADP + D-4'-Phosphopantothenate (R03018, EC 2.7.1.33). Catalysed by type III pantothenate kinase: panK (PPSC2_00305).
Step 2: D-4'-Phosphopantothenate <=> (R)-4'-Phosphopantothenoyl-L-cysteine. CTP + D-4'-Phosphopantothenate + L-Cysteine <=> CMP + Diphosphate + (R)-4'-Phosphopantothenoyl-L-cysteine (R04231, EC 6.3.2.5). Catalysed by phosphopantothenoylcysteine decarboxylase / phosphopantothenate---cysteine ligase: dfp (PPSC2_15450).
Step 3: (R)-4'-Phosphopantothenoyl-L-cysteine <=> Pantetheine 4'-phosphate. (R)-4'-Phosphopantothenoyl-L-cysteine <=> Pantetheine 4'-phosphate + CO2 (R03269, EC 4.1.1.36). Catalysed by phosphopantothenoylcysteine decarboxylase / phosphopantothenate---cysteine ligase: dfp.
Step 4: Pantetheine 4'-phosphate <=> Dephospho-CoA. ATP + Pantetheine 4'-phosphate <=> Diphosphate + Dephospho-CoA (R03035, EC 2.7.7.3). Catalysed by pantetheine-phosphate adenylyltransferase: coaD (PPSC2_09625).
Step 5: Dephospho-CoA <=> CoA. ATP + Dephospho-CoA <=> ADP + CoA (R00130, EC 2.7.1.24). Catalysed by dephospho-CoA kinase: coaE (PPSC2_08365).

[Reaction sequence 28]
Step 1: D-Galacturonate <=> D-Tagaturonate (R01983, EC 5.3.1.12). Catalysed by glucuronate isomerase: uxaC.
Step 2: D-Tagaturonate <=> D-Altronate. D-Altronate + NAD+ <=> D-Tagaturonate + NADH + H+ (R02555, EC 1.1.1.58). Catalysed by tagaturonate reductase: uxaB (PPSC2_10745).
Step 3: D-Altronate <=> 2-Dehydro-3-deoxy-D-gluconate. D-Altronate <=> 2-Dehydro-3-deoxy-D-gluconate + H2O (R01540, EC 4.2.1.7). Catalysed by altronate hydrolase: uxaA (PPSC2_10750).
Step 4: 2-Dehydro-3-deoxy-D-gluconate <=> 2-Dehydro-3-deoxy-6-phospho-D-gluconate. Reaction R01541 (kdgK), as in step 4 of reaction sequence 24.
Step 5: 2-Dehydro-3-deoxy-6-phospho-D-gluconate <=> Pyruvate + D-Glyceraldehyde 3-phosphate. Reaction R05605 (kdgA), as in step 5 of reaction sequence 24.

[Reaction sequence 29]
Step 1: GTP <=> (8S)-3',8-Cyclo-7,8-dihydroguanosine 5'-triphosphate. GTP + S-Adenosyl-L-methionine + Reduced acceptor <=> (8S)-3',8-Cyclo-7,8-dihydroguanosine 5'-triphosphate + 5'-Deoxyadenosine + L-Methionine + Acceptor (R09394, EC 4.1.99.22). Catalysed by GTP 3',8-cyclase: moaA1 (PPSC2_17375), moaA3 (PPSC2_17955).
Step 2: (8S)-3',8-Cyclo-7,8-dihydroguanosine 5'-triphosphate <=> Precursor Z. (8S)-3',8-Cyclo-7,8-dihydroguanosine 5'-triphosphate + H2O <=> Precursor Z + Diphosphate (R11372, EC 4.6.1.17). Catalysed by cyclic pyranopterin monophosphate synthase: moaC (PPSC2_06100).
Step 3: Precursor Z <=> Molybdopterin. Precursor Z + 2 Thiocarboxy-[sulfur-carrier protein] <=> Molybdopterin + 2 Sulfur-carrier protein (R09395, EC 2.8.1.12). Catalysed by molybdopterin synthase catalytic subunit: moaE3 (PPSC2_17965); MoaE-MoaD fusion protein: moaE1 (PPSC2_17360).
Step 4: Molybdopterin <=> Adenylated molybdopterin. ATP + Molybdopterin <=> Diphosphate + Adenylated molybdopterin (R09726, EC 2.7.7.75). Catalysed by molybdopterin adenylyltransferase: mobB1 (PPSC2_10315); molybdopterin adenylyltransferase: moaB (PPSC2_06105).
Step 5: Adenylated molybdopterin <=> Molybdoenzyme molybdenum cofactor. Adenylated molybdopterin + Molybdate <=> Molybdoenzyme molybdenum cofactor + AMP + H2O (R09735, EC 2.10.1.1). Catalysed by molybdopterin molybdotransferase: moeA (PPSC2_13370).

[Reaction sequence 30]
Step 1: IMP <=> N6-(1,2-Dicarboxyethyl)-AMP. GTP + IMP + L-Aspartate <=> GDP + Orthophosphate + N6-(1,2-Dicarboxyethyl)-AMP (R01135, EC 6.3.4.4). Catalysed by adenylosuccinate synthase: purA (PPSC2_25355).
Step 2: N6-(1,2-Dicarboxyethyl)-AMP <=> AMP. N6-(1,2-Dicarboxyethyl)-AMP <=> Fumarate + AMP (R01083, EC 4.3.2.2). Catalysed by adenylosuccinate lyase: purB.
Step 3: AMP <=> ADP. ATP + AMP <=> 2 ADP (R00127, EC 2.7.4.3). Catalysed by adenylate kinase: adk (PPSC2_22330).
Step 4: ADP <=> ATP. ATP + NDP <=> ADP + Nucleoside triphosphate (R00331, EC 2.7.4.6). Catalysed by nucleoside-diphosphate kinase: ndk.

[Reaction sequence 31]
Step 1: Tetrahydrofolate <=> 5,10-Methylenetetrahydrofolate. 5,10-Methylenetetrahydrofolate + Glycine + H2O <=> Tetrahydrofolate + L-Serine (R00945, EC 2.1.2.1). Catalysed by glycine hydroxymethyltransferase: glyA (PPSC2_23315).
Step 2: 5,10-Methylenetetrahydrofolate <=> 5,10-Methenyltetrahydrofolate. 5,10-Methylenetetrahydrofolate + NADP+ <=> 5,10-Methenyltetrahydrofolate + NADPH (R01220, EC 1.5.1.5). Catalysed by methylenetetrahydrofolate dehydrogenase (NADP+) / methenyltetrahydrofolate cyclohydrolase: folD1 (PPSC2_04590), folD3 (PPSC2_15080).
Step 3: 5,10-Methenyltetrahydrofolate <=> 10-Formyltetrahydrofolate. 5,10-Methenyltetrahydrofolate + H2O <=> 10-Formyltetrahydrofolate + H+ (R01655, EC 3.5.4.9). Catalysed by methylenetetrahydrofolate dehydrogenase (NADP+) / methenyltetrahydrofolate cyclohydrolase: folD1, folD3; methenyltetrahydrofolate cyclohydrolase: ftcd (PPSC2_04585).
Step 4: 10-Formyltetrahydrofolate <=> Tetrahydrofolate. Tetrahydrofolate + Formate + ATP <=> ADP + Orthophosphate + 10-Formyltetrahydrofolate (R00943, EC 6.3.4.3). Catalysed by formate--tetrahydrofolate ligase: PPSC2_06280.

[Reaction sequence 32]
Step 1: D-Ribulose 5-phosphate + Formaldehyde <=> D-arabino-Hex-3-ulose 6-phosphate (R05338, EC 4.1.2.43). Catalysed by 3-hexulose-6-phosphate synthase: hxlA (PPSC2_24305).
Step 2: D-arabino-Hex-3-ulose 6-phosphate <=> D-Fructose 6-phosphate (R05339, EC 5.3.1.27). Catalysed by 6-phospho-3-hexuloisomerase: hxlB (PPSC2_24310).
Step 3: D-Fructose 6-phosphate <=> D-Fructose 1,6-bisphosphate. Reaction R00756 (pfk), as in step 3 of reaction sequence 9.
Step 4: D-Fructose 1,6-bisphosphate <=> D-Glyceraldehyde 3-phosphate. Reaction R01068 (fbaA), as in step 4 of reaction sequence 9.

[Reaction sequence 33]
Step 1: Glycine + Lipoylprotein <=> [Protein]-S8-aminomethyldihydrolipoyllysine + CO2 (R03425, EC 1.4.4.2). Catalysed by glycine cleavage system P protein (glycine dehydrogenase) subunit 1: yqhJ (PPSC2_18860); glycine cleavage system P protein (glycine dehydrogenase) subunit 2: yqhK (PPSC2_18865).
Step 2: [Protein]-S8-aminomethyldihydrolipoyllysine + Tetrahydrofolate <=> Dihydrolipoylprotein + 5,10-Methylenetetrahydrofolate + Ammonia (R04125, EC 2.1.2.10). Catalysed by glycine cleavage system T protein (aminomethyltransferase): gcvT (PPSC2_18855).
Step 3: Dihydrolipoylprotein <=> Lipoylprotein. Dihydrolipoylprotein + NAD+ <=> Lipoylprotein + NADH + H+ (R03815, EC 1.8.1.4). Catalysed by dihydrolipoyl dehydrogenase: lpdA, pdhD, lpdV.
Step 4: From the substrate of step 2: Glycine + Tetrahydrofolate <=> Ammonia + 5,10-Methylenetetrahydrofolate. Glycine + Tetrahydrofolate + NAD+ <=> 5,10-Methylenetetrahydrofolate + Ammonia + CO2 + NADH + H+ (R01221, EC 1.4.1.27). Catalysed by glycine cleavage system P protein (glycine dehydrogenase) subunit 1: yqhJ; glycine cleavage system P protein (glycine dehydrogenase) subunit 2: yqhK; dihydrolipoyl dehydrogenase: lpdA, pdhD, lpdV; glycine cleavage system T protein (aminomethyltransferase): gcvT; glycine cleavage system H protein: gcvH (PPSC2_18850).

[Reaction sequence 34]
Step 1: D-Galactose <=> alpha-D-Galactose (R10619, EC 5.1.3.3). Catalysed by aldose 1-epimerase: gaLM (PPSC2_13145), yoxA (PPSC2_20615).
Step 2: alpha-D-Galactose <=> alpha-D-Galactose 1-phosphate. ATP + alpha-D-Galactose <=> ADP + alpha-D-Galactose 1-phosphate (R01092, EC 2.7.1.6). Catalysed by galactokinase: galK1 (PPSC2_05285), galK3 (PPSC2_18915).
Step 3: alpha-D-Galactose 1-phosphate + UDP-glucose <=> UDP-alpha-D-galactose + D-Glucose 1-phosphate. UDP-glucose + alpha-D-Galactose 1-phosphate <=> D-Glucose 1-phosphate + UDP-alpha-D-galactose (R00955, EC 2.7.7.12). Catalysed by UDPglucose--hexose-1-phosphate uridylyltransferase: galT (PPSC2_18905).
Step 4: UDP-alpha-D-galactose <=> UDP-glucose. UDP-glucose <=> UDP-alpha-D-galactose (R00291, EC 5.1.3.2). Catalysed by UDP-glucose 4-epimerase: galE1 (PPSC2_18910), galE3 (PPSC2_20085).

[Reaction sequence 35]
Step 1: Nitrate <=> Nitrite. Nitrite + Acceptor + H2O <=> Nitrate + Reduced acceptor (R00798, EC 1.7.99.-). Catalysed by nitrate reductase / nitrite oxidoreductase, alpha subunit: narG (PPSC2_18010); nitrate reductase / nitrite oxidoreductase, beta subunit: narH (PPSC2_18005); assimilatory nitrate reductase catalytic subunit: nasC (PPSC2_15745); nitrate reductase gamma subunit: narI (PPSC2_17995).
Step 2: Nitrite <=> Ammonia. Ammonia + 2 H2O + 6 Oxidized ferredoxin <=> Nitrite + 6 Reduced ferredoxin + 6 H+ (R00790, EC 1.7.7.1). Catalysed by ferredoxin-nitrite reductase: nirA (PPSC2_22735). Alternatively: Ammonia + 3 NAD+ + 2 H2O <=> Nitrite + 3 NADH + 3 H+ (R00787, EC 1.7.1.4). Catalysed by nitrite reductase [NAD(P)H] small subunit: nasE1 (PPSC2_03460), nasE3 (PPSC2_15725); nitrite reductase [NAD(P)H] large subunit: nasB (PPSC2_03455), nasD1 (PPSC2_15730), nasD3 (PPSC2_15750). Alternatively: Ammonia + 3 NADP+ + 2 H2O <=> Nitrite + 3 NADPH + 3 H+ (R00789, EC 1.7.1.4). Catalysed by nitrite reductase [NAD(P)H] small subunit: nasE1, nasE3; nitrite reductase [NAD(P)H] large subunit: nasB, nasD1, nasD3.

[Reaction sequence 36]
Step 1: 3-Methyl-2-oxobutanoic acid + Acetyl-CoA <=> alpha-Isopropylmalate. alpha-Isopropylmalate + CoA <=> Acetyl-CoA + 3-Methyl-2-oxobutanoic acid + H2O (R01213, EC 2.3.3.13). Catalysed by 2-isopropylmalate synthase: leuA1 (PPSC2_07085), leuA3 (PPSC2_09040), leuA5 (PPSC2_13135).
Step 2: alpha-Isopropylmalate => (2R,3S)-3-Isopropylmalate. alpha-Isopropylmalate <=> 2-Isopropylmaleate + H2O (R03968, EC 4.2.1.33). Catalysed by 3-isopropylmalate/(R)-2-methylmalate dehydratase large subunit: leuC (PPSC2_14220); 3-isopropylmalate/(R)-2-methylmalate dehydratase small subunit: leuD (PPSC2_14215). Then: (2R,3S)-3-Isopropylmalate <=> 2-Isopropylmaleate + H2O (R04001, EC 4.2.1.33). Catalysed by 3-isopropylmalate/(R)-2-methylmalate dehydratase large subunit: leuC; 3-isopropylmalate/(R)-2-methylmalate dehydratase small subunit: leuD.
Step 3: (2R,3S)-3-Isopropylmalate <=> 4-Methyl-2-oxopentanoate. (2R,3S)-3-Isopropylmalate + NAD+ <=> (2S)-2-Isopropyl-3-oxosuccinate + NADH + H+ (R04426, EC 1.1.1.85). Catalysed by 3-isopropylmalate dehydrogenase: leuB (PPSC2_07090). Then: 4-Methyl-2-oxopentanoate + CO2 <=> (2S)-2-Isopropyl-3-oxosuccinate (R01652). Non-enzymatic.

[Reaction sequence 37 (genes listed for only part of it)]
Step 1: Acetyl-CoA <=> Malonyl-CoA. ATP + Acetyl-CoA + HCO3- <=> ADP + Orthophosphate + Malonyl-CoA (R00742, EC 6.4.1.2). Catalysed by acetyl-CoA carboxylase, biotin carboxylase subunit: accC (PPSC2_15105); acetyl-CoA carboxylase carboxyl transferase subunit alpha: accA (PPSC2_08245); acetyl-CoA carboxylase carboxyl transferase subunit beta: accD (PPSC2_08240); acetyl-CoA carboxylase biotin carboxyl carrier protein: accB (PPSC2_15110).
Step 2: Malonyl-CoA <=> Malonyl-[acyl-carrier protein]. Malonyl-CoA + Acyl-carrier protein <=> CoA + Malonyl-[acyl-carrier protein] (R01626, EC 2.3.1.39). Catalysed by [acyl-carrier-protein] S-malonyltransferase: fabD1 (PPSC2_04855), fabD3 (PPSC2_09670), fabD5 (PPSC2_12450).
Step 3: From the substrate of step 1: Acetyl-CoA <=> Acetyl-[acyl-carrier protein]. Reaction R01624. No gene is listed for this step.
Step 4: Acetyl-[acyl-carrier protein] + Malonyl-[acyl-carrier protein] <=> Acetoacetyl-[acp]. Reaction R04355 (fusC, fabFB, fabF3), as in step 1 of reaction sequence 1.
Alternative to steps 3-4: Acetyl-CoA + Malonyl-[acyl-carrier protein] <=> Acetoacetyl-[acp]. Acetyl-CoA + Malonyl-[acyl-carrier protein] <=> Acetoacetyl-[acp] + CoA + CO2 (R10707, EC 2.3.1.180). Catalysed by 3-oxoacyl-[acyl-carrier-protein] synthase III: fabH1 (PPSC2_04180), fabH3 (PPSC2_09665), fabH5 (PPSC2_16005), PPSC2_27155.

[Reaction sequence 38]
Step 1: D-Glucose 1-phosphate <=> dTDP-glucose. dTTP + D-Glucose 1-phosphate <=> Diphosphate + dTDP-glucose (R02328, EC 2.7.7.24). Catalysed by glucose-1-phosphate thymidylyltransferase: rfbA1 (PPSC2_20175), rfbA3 (PPSC2_22675).
Step 2: dTDP-glucose <=> dTDP-4-oxo-6-deoxy-D-glucose. dTDP-glucose <=> dTDP-4-oxo-6-deoxy-D-glucose + H2O (R06513, EC 4.2.1.46). Catalysed by dTDP-glucose 4,6-dehydratase: spsJ (PPSC2_22665).
Step 3: dTDP-4-oxo-6-deoxy-D-glucose <=> dTDP-4-dehydro-beta-L-rhamnose (R06514, EC 5.1.3.13). Catalysed by dTDP-4-dehydrorhamnose 3,5-epimerase: rmlC (PPSC2_22670), rfbC3 (PPSC2_23000).
Step 4: dTDP-4-dehydro-beta-L-rhamnose <=> dTDP-L-rhamnose. dTDP-L-rhamnose + NADP+ <=> dTDP-4-dehydro-beta-L-rhamnose + NADPH + H+ (R02777, EC 1.1.1.133). Catalysed by dTDP-4-dehydrorhamnose reductase: wcgU (PPSC2_20120), rfbD (PPSC2_22660).

[Reaction sequence 39 (genes listed for only part of it)]
Step 1: D-Glucose 1-phosphate <=> UDP-glucose. UTP + D-Glucose 1-phosphate <=> Diphosphate + UDP-glucose (R00289, EC 2.7.7.9). Catalysed by UTP--glucose-1-phosphate uridylyltransferase: yngB (PPSC2_01835), gtaB1 (PPSC2_05805), gtaB3 (PPSC2_22710).
Step 2: UDP-glucose <=> Amylose. Reaction R00292. No gene is listed for this step.
Step 3: From the substrate of step 1: D-Glucose 1-phosphate <=> ADP-glucose. ATP + D-Glucose 1-phosphate <=> Diphosphate + ADP-glucose (R00948, EC 2.7.7.27). Catalysed by glucose-1-phosphate adenylyltransferase: glgC1 (PPSC2_10800), glgD (PPSC2_10805), glgC3 (PPSC2_13470).
Step 4: ADP-glucose <=> Amylose. ADP-glucose + Amylose <=> ADP + Amylose (R02421, EC 2.4.1.21). Catalysed by starch synthase: glgA3 (PPSC2_13460).
Step 5: Amylose <=> Starch (R02110, EC 2.4.1.18). Catalysed by 1,4-alpha-glucan branching enzyme: glgB (PPSC2_13465).

[Reaction sequence 40]
Step 1: Octanoyl-[acp] <=> [Lipoyl-carrier protein E2]-N6-octanoyl-L-lysine. Octanoyl-[acp] + Lipoyl-carrier protein E2 <=> [Lipoyl-carrier protein E2]-N6-octanoyl-L-lysine + Acyl-carrier protein (R12427, EC 2.3.1.181). Catalysed by lipoyl(octanoyl) transferase: lipB (PPSC2_14955).
Step 2: [Lipoyl-carrier protein E2]-N6-octanoyl-L-lysine <=> Enzyme N6-(dihydrolipoyl)lysine. [Lipoyl-carrier protein E2]-N6-octanoyl-L-lysine + [Fe-S] cluster scaffold protein carrying a [4Fe-4S]2+ cluster + 2 S-Adenosyl-L-methionine + 2 Reduced [2Fe-2S] ferredoxin + 8 H+ <=> Enzyme N6-(dihydrolipoyl)lysine + [Fe-S] cluster scaffold protein + 2 Hydrogen sulfide + 4 Fe2+ + 2 L-Methionine + 2 5'-Deoxyadenosine + 2 Oxidized [2Fe-2S] ferredoxin (R12423, EC 2.8.1.8). Catalysed by lipoyl synthase: lipA3 (PPSC2_20670).
Step 3: From the substrate of step 1: Octanoyl-[acp] <=> [Glycine cleavage system H]-N6-octanoyl-L-lysine. Octanoyl-[acp] + Glycine cleavage system H <=> [Glycine cleavage system H]-N6-octanoyl-L-lysine + Acyl-carrier protein (R12428, EC 2.3.1.181). Catalysed by lipoyl(octanoyl) transferase: lipB.
Step 4: [Glycine cleavage system H]-N6-octanoyl-L-lysine <=> Dihydrolipoylprotein. [Glycine cleavage system H]-N6-octanoyl-L-lysine + [Fe-S] cluster scaffold protein carrying a [4Fe-4S]2+ cluster + 2 S-Adenosyl-L-methionine + 2 Reduced [2Fe-2S] ferredoxin + 8 H+ <=> Dihydrolipoylprotein + [Fe-S] cluster scaffold protein + 2 Hydrogen sulfide + 4 Fe2+ + 2 L-Methionine + 2 5'-Deoxyadenosine + 2 Oxidized [2Fe-2S] ferredoxin (R12424, EC 2.8.1.8). Catalysed by lipoyl synthase: lipA3.

[Reaction sequence 41]
Step 1: 5-(2-Hydroxyethyl)-4-methylthiazole <=> 4-Methyl-5-(2-phosphooxyethyl)thiazole. ATP + 5-(2-Hydroxyethyl)-4-methylthiazole <=> ADP + 4-Methyl-5-(2-phosphooxyethyl)thiazole (R04448, EC 2.7.1.50). Catalysed by hydroxyethylthiazole kinase: thiM (PPSC2_19705).
Step 2: New starting compound: 4-Amino-5-hydroxymethyl-2-methylpyrimidine <=> 4-Amino-2-methyl-5-(phosphooxymethyl)pyrimidine. ATP + 4-Amino-5-hydroxymethyl-2-methylpyrimidine <=> ADP + 4-Amino-2-methyl-5-(phosphooxymethyl)pyrimidine (R03471, EC 2.7.1.49). Catalysed by hydroxymethylpyrimidine/phosphomethylpyrimidine kinase: thiD1 (PPSC2_19710).
Step 3: 4-Amino-2-methyl-5-(phosphooxymethyl)pyrimidine <=> 4-Amino-5-hydroxymethyl-2-methylpyrimidine diphosphate. ATP + 4-Amino-2-methyl-5-(phosphooxymethyl)pyrimidine <=> ADP + 4-Amino-5-hydroxymethyl-2-methylpyrimidine diphosphate (R04509, EC 2.7.4.7). Catalysed by hydroxymethylpyrimidine/phosphomethylpyrimidine kinase: thiD1.
Step 4: 4-Amino-5-hydroxymethyl-2-methylpyrimidine diphosphate + 4-Methyl-5-(2-phosphooxyethyl)thiazole <=> Thiamin monophosphate. 4-Amino-5-hydroxymethyl-2-methylpyrimidine diphosphate + 4-Methyl-5-(2-phosphooxyethyl)thiazole <=> Diphosphate + Thiamin monophosphate (R03223, EC 2.5.1.3). Catalysed by thiamine-phosphate pyrophosphorylase: thiE (PPSC2_19715).

[Reaction sequence 42]
Step 1: 3-Phospho-D-glycerate <=> 3-Phosphonooxypyruvate. 3-Phospho-D-glycerate + NAD+ <=> 3-Phosphonooxypyruvate + NADH + H+ (R01513, EC 1.1.1.95). Catalysed by D-3-phosphoglycerate dehydrogenase / 2-oxoglutarate reductase: serA3 (PPSC2_14770).
Step 2: 3-Phosphonooxypyruvate <=> O-Phospho-L-serine. O-Phospho-L-serine + 2-Oxoglutarate <=> 3-Phosphonooxypyruvate + L-Glutamate (R04173, EC 2.6.1.52). Catalysed by phosphoserine aminotransferase: serC (PPSC2_07330).
Step 3: O-Phospho-L-serine <=> L-Serine. O-Phospho-L-serine + H2O <=> L-Serine + Orthophosphate (R00582, EC 3.1.3.3). Catalysed by phosphoserine phosphatase: ysaA (PPSC2_13710).

[Reaction sequence 43]
Step 1: Dimethylallyl diphosphate + Isopentenyl diphosphate <=> Geranyl diphosphate. Dimethylallyl diphosphate + Isopentenyl diphosphate <=> Diphosphate + Geranyl diphosphate (R01658, EC 2.5.1.1). Catalysed by geranylgeranyl diphosphate synthase, type II: crtE (PPSC2_15065).
Step 2: Geranyl diphosphate + Isopentenyl diphosphate <=> trans,trans-Farnesyl diphosphate. Geranyl diphosphate + Isopentenyl diphosphate <=> Diphosphate + trans,trans-Farnesyl diphosphate (R02003, EC 2.5.1.10). Catalysed by geranylgeranyl diphosphate synthase, type II: crtE.
Step 3: trans,trans-Farnesyl diphosphate + Isopentenyl diphosphate <=> Geranylgeranyl diphosphate. trans,trans-Farnesyl diphosphate + Isopentenyl diphosphate <=> Diphosphate + Geranylgeranyl diphosphate (R02061, EC 2.5.1.29). Catalysed by geranylgeranyl diphosphate synthase, type II: crtE.

[Reaction sequence 44]
Step 1: L-Glutamate <=> L-Glutamyl 5-phosphate. ATP + L-Glutamate <=> ADP + L-Glutamyl 5-phosphate (R00239, EC 2.7.2.11). Catalysed by glutamate 5-kinase: proB (PPSC2_14310).
Step 2: L-Glutamyl 5-phosphate <=> L-Glutamate 5-semialdehyde. L-Glutamate 5-semialdehyde + Orthophosphate + NADP+ <=> L-Glutamyl 5-phosphate + NADPH + H+ (R03313, EC 1.2.1.41). Catalysed by glutamate-5-semialdehyde dehydrogenase: proA (PPSC2_14315).
Step 3: L-Glutamate 5-semialdehyde <=> (S)-1-Pyrroline-5-carboxylate. L-Glutamate 5-semialdehyde <=> (S)-1-Pyrroline-5-carboxylate + H2O (R03314). Non-enzymatic.
Step 4: (S)-1-Pyrroline-5-carboxylate <=> L-Proline. L-Proline + NADP+ <=> (S)-1-Pyrroline-5-carboxylate + NADPH + H+ (R01251, EC 1.5.1.2). Catalysed by pyrroline-5-carboxylate reductase: proC (PPSC2_14320).

[Reaction sequence 45]
Step 1: Pyruvate + Thiamin diphosphate => 2-(alpha-Hydroxyethyl)thiamine diphosphate. Pyruvate + Thiamin diphosphate <=> 2-(alpha-Hydroxyethyl)thiamine diphosphate + CO2 (R00014, EC 1.2.4.1, 2.2.1.6). Catalysed by pyruvate dehydrogenase E1 component subunit alpha: pdhA (PPSC2_13545); pyruvate dehydrogenase E1 component subunit beta: pdhB (PPSC2_13540); acetolactate synthase I/II/III large subunit: fusD, ilvB3, alsS; acetolactate synthase I/III small subunit: ilvN.
Step 2: 2-(alpha-Hydroxyethyl)thiamine diphosphate + Enzyme N6-(lipoyl)lysine <=> [Dihydrolipoyllysine-residue acetyltransferase] S-acetyldihydrolipoyllysine + Thiamin diphosphate (R03270, EC 1.2.4.1). Catalysed by pyruvate dehydrogenase E1 component subunit alpha: pdhA; pyruvate dehydrogenase E1 component subunit beta: pdhB.
Step 3: [Dihydrolipoyllysine-residue acetyltransferase] S-acetyldihydrolipoyllysine => Acetyl-CoA + Enzyme N6-(dihydrolipoyl)lysine. Acetyl-CoA + Enzyme N6-(dihydrolipoyl)lysine <=> CoA + [Dihydrolipoyllysine-residue acetyltransferase] S-acetyldihydrolipoyllysine (R02569, EC 2.3.1.12). Catalysed by pyruvate dehydrogenase E2 component (dihydrolipoyllysine-residue acetyltransferase): pdhC (PPSC2_13535).

This pathway is Metabolic pathways - Paenibacillus polymyxa SC2.
KEGG pathway ppm01100
